Valine, leucine and isoleucine degradation in an organism or community that the file does not name
Subsystem of bin10.mdl (vicru93/Community-scale-metabolic-modelling-in-AD), a genome-scale metabolic model of an organism or community that the file does not name. It holds 5 reactions and 5 genes.
The model file names no subsystems; reactions are grouped by the subsystem or pathway that their identifiers have in BiGG, VMH, KEGG or MetaCyc, so a group may be only a fragment of its pathway.

1. Propanoyl-CoA:carbon-dioxide ligase (ADP-forming) (rxn01355_c0), EC 6.4.1.3
   ATP + Propionyl-CoA + H2CO3 => ADP + Phosphate + H+ + D-methylmalonyl-CoA  (cytosol)
   Genes: g_Roseburia_Cs_.CDS.1751

2. L-Isoleucine:2-oxoglutarate aminotransferase (rxn01575_c0), EC 2.6.1.42
   2-Oxoglutarate + L-Isoleucine <=> L-Glutamate + 3MOP  (cytosol)
   Genes: g_Roseburia_Cs_.CDS.609_mRNA and g_Roseburia_Cs_.CDS.609

3. L-Valine:2-oxoglutarate aminotransferase (rxn00903_c0), EC 2.6.1.42, 2.6.1.6
   2-Oxoglutarate + L-Valine <=> L-Glutamate + 3-Methyl-2-oxobutanoate  (cytosol)
   Genes: g_Roseburia_Cs_.CDS.609_mRNA and g_Roseburia_Cs_.CDS.609

4. L-Leucine:2-oxoglutarate aminotransferase (rxn00806_c0), EC 2.6.1.42, 2.6.1.6, 2.6.1.67
   2-Oxoglutarate + L-Leucine <=> L-Glutamate + 4MOP  (cytosol)
   Genes: g_Roseburia_Cs_.CDS.609_mRNA and g_Roseburia_Cs_.CDS.609

5. acetyl-CoA:propanoyl-CoA 2-C-acetyltransferase (rxn00676_c0), EC 2.3.1.16, 2.3.1.9
   Acetyl-CoA + Propionyl-CoA <=> CoA + 2-Methylacetoacetyl-CoA  (cytosol)
   Genes: g_Roseburia_Cs_.CDS.658 and g_Roseburia_Cs_.CDS.2343